iEC1364_W_unique_saku2 (ivanmm25/FLYCOP_tools): genome-scale metabolic model of an organism or community that the file does not name
File iEC1364_W_unique_saku2.xml in the GitHub repository ivanmm25/FLYCOP_tools.

The model has 2777 reactions, 1936 metabolites and 1363 genes. Metabolites by compartment: cytosol 1113, periplasm 479, extracellular space 344.
The model file names no subsystems; reactions are grouped by the subsystem or pathway that their identifiers have in BiGG, VMH, KEGG or MetaCyc, so a group may be only a fragment of its pathway.

Subsystems (reactions, genes):
- Transport, Inner Membrane: 328, 248
- Transport, Outer Membrane Porin: 281, 9
- Glycerophospholipid metabolism: 248, 26
- Cofactor and Prosthetic Group Biosynthesis: 227, 179
- Alternate Carbon Metabolism: 199, 175
- Exchange and demand reactions: 186, 0
- Exchange/demand reaction: 161, 0
- Nucleotide Salvage Pathway: 142, 77
- Cell Envelope Biosynthesis: 131, 49
- Inorganic Ion Transport and Metabolism: 111, 78
- Reactions with no subsystem: 84, 42
- Lipopolysaccharide Biosynthesis / Recycling: 67, 49
- Membrane Lipid Metabolism: 60, 15
- Oxidative Phosphorylation: 54, 99
- Arginine and proline metabolism: 47, 43
- Transport, Outer Membrane: 46, 23
- Murein Recycling: 38, 29
- Transport: 33, 11
- Purine and Pyrimidine Biosynthesis: 25, 22
- Tyrosine, Tryptophan, and Phenylalanine Metabolism: 24, 26
- Glycolysis / Gluconeogenesis: 23, 34
- tRNA charging: 22, 24
- Threonine and Lysine Metabolism: 19, 20
- Valine, leucine, and isoleucine metabolism: 16, 15
- Nitrogen metabolism: 15, 19
- Murein Biosynthesis: 15, 10
- Citric Acid Cycle: 14, 22
- Methionine Metabolism: 14, 14
- Glycine and Serine Metabolism: 14, 15
- Cysteine Metabolism: 13, 25
- Pentose phosphate pathway: 12, 15
- Pyruvate metabolism: 11, 40
- Aromatic Acid Breakdown: 11, 14
- Alanine and Aspartate Metabolism: 10, 13
- Histidine metabolism: 10, 9
- Methylglyoxal Metabolism: 9, 8
- Folate Metabolism: 9, 10
- Anaplerotic Reactions: 8, 10
- Glutamate metabolism: 6, 11
- Biomass and maintenance functions: 4, 2
- Glyoxylate Metabolism: 4, 4
- Alternate Carbon source: 4, 6
- penicillin breakdown: 3, 5
- Alternate Carbon: 2, 1
- ROS Detoxification: 2, 4
- Benzoate degradation: 1, 1
- Glycine, serine and threonine metabolism: 1, 1
- Alternate Carbon and Nitrogen source, Amines and Polyamines Metabolism: 1, 1
- Other Amino Acid Metabolism: 1, 1
- Iron uptake and metabolism: 1, 3
- Sulfite metabolism: 1, 1
- Glutathione metabolism: 1, 1
- Butanoate metabolism: 1, 2
- Selenoamino acid metabolism: 1, 1
- Cofactor and Prosthetic Group Metabolism: 1, 4
- Nucleotides and nucleic acids: 1, 0
- Phenylalanine metabolism: 1, 5
- Phenylacetyl-CoA pathway: 1, 3
- 4 hydroxyphenylacetate catabolism: 1, 1
- Aminosugar metabolism: 1, 1

Biomass reaction E. coli biomass objective function (iJO1366) - WT - with 53.95 GAM estimate: 0.129799 CTP [cytosol] + 48.7529 H2O [cytosol] + 0.209684 L-Serine [cytosol] + 0.28742 L-Arginine [cytosol] + 0.004952 Chloride [cytosol] + 7e-06 Molybdopterin cytosine dinucleotide [cytosol] + 7e-06 Molybdopterin guanine dinucleotide [cytosol] + 0.000223 5-Methyltetrahydrofolate [cytosol] + 0.000223 2-Demethylmenaquinol 8 [cytosol] + 0.000223 Siroheme [cytosol] + 0.000112 Nicotinamide adenine dinucleotide phosphate [cytosol] + 0.004957 Phosphatidylethanolamine (dioctadec-11-enoyl, n-C18:1) [cytosol] + 0.005707 Phosphatidylglycerol (dihexadecanoyl, n-C16:0) [cytosol] + 0.004952 Calcium [cytosol] + 0.333448 L-Lysine [cytosol] + 0.133993 L-Tyrosine [cytosol] + 0.004439 Phosphatidylglycerol (dihexadec-9-enoyl, n-C16:1) [cytosol] + 0.255712 L-Glutamine [cytosol] + 0.000223 Enterochelin [cytosol] + 0.000674 Copper [cytosol] + 2.4e-05 Co2+ [cytosol] + 0.006744 Spermidine [cytosol] + 0.000223 Chorismate [cytosol] + 0.149336 L-Methionine [cytosol] + 0.003805 Phosphatidylglycerol (dihexadec-9-enoyl, n-C16:1) [periplasm] + 0.000307 Nickel [cytosol] + 0.18569 Potassium [cytosol] + 2.5e-05 [2Fe-2S] iron-sulfur cluster [cytosol] + 7e-06 Molybdate [cytosol] + 0.000223 Protoheme [cytosol] + 0.000248 [4Fe-4S] iron-sulfur cluster [cytosol] + 0.234232 L-Aspartate [cytosol] + 0.000223 Reduced glutathione [cytosol] + 0.001961 Phosphatidylglycerol (dioctadec-11-enoyl, n-C18:1) [periplasm] + 0.008253 Magnesium [cytosol] + 0.000223 Thiamine diphosphate [cytosol] + 0.001787 Nicotinamide adenine dinucleotide [cytosol] + 0.001345 Two linked disacharide tripeptide murein units (uncrosslinked, middle of chain) [periplasm] + 0.000673 Three disacharide linked murein units (tetrapeptide crosslinked tetrapeptide (A2pm->D-ala) & tetrapeptide corsslinked tetrapeptide (A2pm->D-ala)) (middle of chain) [periplasm] + 0.092056 L-Histidine [cytosol] + 0.012366 Phosphatidylethanolamine (dihexadecanoyl, n-C16:0) [cytosol] + 0.002944 Cardiolipin (tetrahexadecanoyl, n-C16:0) [periplasm] + 0.595297 Glycine [cytosol] + 0.012747 Phosphatidylethanolamine (dioctadec-11-enoyl, n-C18:1) [periplasm] + 0.282306 L-Isoleucine [cytosol] + 0.024805 DATP [cytosol] + 0.000324 Zinc [cytosol] + 0.007428 Iron (Fe3+) [cytosol] + 0.000223 Heme O [cytosol] + 0.180021 L-Phenylalanine [cytosol] + 0.140101 UTP [cytosol] + 0.000279 Acetyl-CoA [cytosol] + 4.5e-05 Nicotinamide adenine dinucleotide - reduced [cytosol] + 0.088988 L-Cysteine [cytosol] + 0.000223 Flavin adenine dinucleotide oxidized [cytosol] + 0.024805 DTTP [cytosol] + 0.214798 L-Proline [cytosol] + 0.005448 Two disacharide linked murein units, tetrapeptide corsslinked tetrapeptide (A2pm->D-ala) (middle of chain) [periplasm] + 0.012379 Ammonium [cytosol] + 0.255712 L-Glutamate [cytosol] + 0.006388 Fe2+ [cytosol] + 5.5e-05 Undecaprenyl diphosphate [cytosol] + 0.246506 L-Threonine [cytosol] + 2e-06 Biotin [cytosol] + 0.024732 Phosphatidylethanolamine (dihexadec-9enoyl, n-C16:1) [periplasm] + 0.000223 5,10-Methylenetetrahydrofolate [cytosol] + 0.009618 Phosphatidylethanolamine (dihexadec-9enoyl, n-C16:1) [cytosol] + 0.000658 Manganese [cytosol] + 0.000223 Riboflavin [cytosol] + 3.1e-05 Malonyl CoA [cytosol] + 0.000223 Ubiquinol-8 [cytosol] + 0.000223 Pyridoxal 5'-phosphate [cytosol] + 0.00118 Cardiolipin (tetraoctadec-11-enoyl, n-C18:1) [periplasm] + 0.234232 L-Asparagine [cytosol] + 0.437778 L-Leucine [cytosol] + 0.002288 Phosphatidylglycerol (dioctadec-11-enoyl, n-C18:1) [cytosol] + 0.000116 Bis-molybdopterin guanine dinucleotide [cytosol] + 0.000605 Two disacharide linked murein units, tripeptide crosslinked tetrapeptide (A2pm->D-ala) (middle of chain) [periplasm] + 0.025612 DGTP [cytosol] + 0.031798 Phosphatidylethanolamine (dihexadecanoyl, n-C16:0) [periplasm] + 0.00229 Cardiolipin (tetrahexadec-9-enoyl, n-C16:1) [periplasm] + 0.005381 Two linked disacharide tetrapeptide murein units (uncrosslinked, middle of chain) [periplasm] + 0.000223 5,6,7,8-Tetrahydrofolate [cytosol] + 0.000223 S-Adenosyl-L-methionine [cytosol] + 0.000223 10-Formyltetrahydrofolate [cytosol] + 9.8e-05 Succinyl-CoA [cytosol] + 3e-06 Lipoate (protein bound) [cytosol] + 0.000335 Nicotinamide adenine dinucleotide phosphate - reduced [cytosol] + 0.499149 L-Alanine [cytosol] + 0.000223 Adenosylcobalamin [cytosol] + 0.411184 L-Valine [cytosol] + 0.004126 Sulfate [cytosol] + 0.03327 Putrescine [cytosol] + 0.008151 Core oligosaccharide lipid A [extracellular space] + 0.004892 Phosphatidylglycerol (dihexadecanoyl, n-C16:0) [periplasm] + 0.154187 Glycogen [cytosol] + 54.12 ATP [cytosol] + 0.209121 GTP [cytosol] + 0.000168 Coenzyme A [cytosol] + 0.025612 DCTP [cytosol] + 0.000223 Menaquinol 8 [cytosol] + 0.055234 L-Tryptophan [cytosol] => 53.95 ADP [cytosol] + 53.9459 Phosphate [cytosol] + 53.95 H+ [cytosol] + 0.749831 Diphosphate [cytosol]

Biomass reaction E. coli biomass objective function (iJO1366) - core - with 53.95 GAM estimate: 0.133508 CTP [cytosol] + 48.6015 H2O [cytosol] + 0.215792 L-Serine [cytosol] + 0.295792 L-Arginine [cytosol] + 0.005205 Chloride [cytosol] + 0.000223 Siroheme [cytosol] + 0.000447 Nicotinamide adenine dinucleotide phosphate [cytosol] + 0.005205 Calcium [cytosol] + 0.343161 L-Lysine [cytosol] + 0.137896 L-Tyrosine [cytosol] + 0.26316 L-Glutamine [cytosol] + 0.000709 Copper [cytosol] + 2.5e-05 Co2+ [cytosol] + 0.153686 L-Methionine [cytosol] + 0.000323 Nickel [cytosol] + 0.195193 Potassium [cytosol] + 2.6e-05 [2Fe-2S] iron-sulfur cluster [cytosol] + 7e-06 Molybdate [cytosol] + 0.000223 Protoheme [cytosol] + 0.00026 [4Fe-4S] iron-sulfur cluster [cytosol] + 0.241055 L-Aspartate [cytosol] + 0.008675 Magnesium [cytosol] + 0.000223 Thiamine diphosphate [cytosol] + 0.001831 Nicotinamide adenine dinucleotide [cytosol] + 0.094738 L-Histidine [cytosol] + 0.017868 Phosphatidylethanolamine (dihexadecanoyl, n-C16:0) [cytosol] + 0.612638 Glycine [cytosol] + 0.290529 L-Isoleucine [cytosol] + 0.026166 DATP [cytosol] + 0.000341 Zinc [cytosol] + 0.007808 Iron (Fe3+) [cytosol] + 0.185265 L-Phenylalanine [cytosol] + 0.144104 UTP [cytosol] + 0.09158 L-Cysteine [cytosol] + 0.000223 Flavin adenine dinucleotide oxidized [cytosol] + 0.026166 DTTP [cytosol] + 0.221055 L-Proline [cytosol] + 0.013013 Ammonium [cytosol] + 0.26316 L-Glutamate [cytosol] + 0.006715 Fe2+ [cytosol] + 5.5e-05 Undecaprenyl diphosphate [cytosol] + 0.253687 L-Threonine [cytosol] + 2e-06 Biotin [cytosol] + 0.02106 Phosphatidylethanolamine (dihexadec-9enoyl, n-C16:1) [periplasm] + 0.019456 KDO(2)-lipid IV(A) [extracellular space] + 0.000223 5,10-Methylenetetrahydrofolate [cytosol] + 0.000223 2-Octaprenyl-6-hydroxyphenol [cytosol] + 0.054154 Phosphatidylethanolamine (dihexadec-9enoyl, n-C16:1) [cytosol] + 0.013894 Two disacharide linked murein units, pentapeptide crosslinked tetrapeptide (A2pm->D-ala) (middle of chain) [periplasm] + 0.000691 Manganese [cytosol] + 0.000223 Riboflavin [cytosol] + 0.000223 Pyridoxal 5'-phosphate [cytosol] + 0.241055 L-Asparagine [cytosol] + 0.450531 L-Leucine [cytosol] + 0.000122 Bis-molybdopterin guanine dinucleotide [cytosol] + 0.027017 DGTP [cytosol] + 0.045946 Phosphatidylethanolamine (dihexadecanoyl, n-C16:0) [periplasm] + 0.000223 5,6,7,8-Tetrahydrofolate [cytosol] + 0.000223 S-Adenosyl-L-methionine [cytosol] + 0.000223 10-Formyltetrahydrofolate [cytosol] + 0.513689 L-Alanine [cytosol] + 0.423162 L-Valine [cytosol] + 0.004338 Sulfate [cytosol] + 54.1248 ATP [cytosol] + 0.215096 GTP [cytosol] + 0.000576 Coenzyme A [cytosol] + 0.027017 DCTP [cytosol] + 0.056843 L-Tryptophan [cytosol] => 53.95 ADP [cytosol] + 53.9457 Phosphate [cytosol] + 53.95 H+ [cytosol] + 0.773903 Diphosphate [cytosol]